One subsystem of EMBL GEMs Corynebacterium tuscaniense DNF00037, a genome-scale metabolic model of Corynebacterium tuscaniense DNF00037: 4 reactions and 2 genes.
The model file names no subsystems; reactions are grouped by the subsystem or pathway that their identifiers have in BiGG, VMH, KEGG or MetaCyc, so a group may be only a fragment of its pathway.

1. Glycerate kinase, EC 2.7.1.31
   ATP + (R)-Glycerate → 3-Phospho-D-glycerate + ADP + H+  (cytosol)
   Genes: WP_084576386.1

2. Glycolate dehydrogenase (NAD), EC 1.1.1.79
   Glyoxylate + H+ + NADH → Glycolate + NAD+  (cytosol)
   Genes: WP_034664338.1

3. Glycolate dehydrogenase (NADP), EC 1.1.1.79
   Glyoxylate + H+ + NADPH → Glycolate + NADP+  (cytosol)
   Genes: WP_034664338.1

4. OXACOAL, EC 6.2.1.8
   ATP + CoA + Oxalate → AMP + Oxalyl-CoA + Diphosphate  (cytosol)

Subsystem: Glyoxylate Metabolism